AGORA2 Staphylococcus aureus M0692: Fructose and mannose metabolism
Organism: Staphylococcus aureus M0692
6 reactions and 6 genes.

reaction | equation | compartment | EC | gene rule | PMID
FBA2: D-Fructose 1-Phosphate D-Glyceraldehyde-3-Phosphate-Lyase | D-Fructose 1-phosphate ⇌ Dihydroxyacetone phosphate + D-Glyceraldehyde | cytosol | 4.1.2.13 | U39_RS17820 | -
HEX4: Hexokinase (D-Mannose:ATP) | ATP + D-Mannose → ADP + H+ + D-Mannose 6-phosphate | cytosol | 2.7.1.1, 2.7.1.7 | - | -
MAN6PI: Mannose-6-Phosphate Isomerase | D-Mannose 6-phosphate ⇌ D-Fructose 6-phosphate | cytosol | 5.3.1.8 | U39_RS06465 or U39_RS17910 | -
M1PD: mannitol-1-phosphate 5-dehydrogenase | D-Mannitol 1-phosphate + NAD+ ⇌ D-Fructose 6-phosphate + H+ + NADH | cytosol | 1.1.1.17 | U39_RS17965 | -
PMANM: Phosphomannomutase | D-Mannose 1-phosphate ⇌ D-Mannose 6-phosphate | cytosol | 5.4.2.8 | U39_RS05720 | -
HEX7: Hexokinase (D-Fructose:ATP) | ATP + D-Fructose → ADP + D-Fructose 6-phosphate + H+ | cytosol | 2.7.1.1, 2.7.1.4 | U39_RS17375 | -

Genes: U39_RS17820, U39_RS17375, U39_RS17965, U39_RS06465, U39_RS17910, U39_RS05720